Fatty acid synthesis in Escherichia coli KTE25
Subsystem of AGORA2 Escherichia coli KTE25, a genome-scale metabolic model of Escherichia coli KTE25, version 2.01. It holds 133 reactions and 18 genes.

reaction | equation | compartment | EC | gene rule | PMID
EAR10M11x: 10-methyl-trans-undec-2-enoyl-ACPNAD+ oxidoreductase (A-specific) | 10-methyl-trans-undec-2-enoyl-ACP + proton + Nicotinamide adenine dinucleotide - reduced → 10-methyl-undecanoyl-ACP + Nicotinamide adenine dinucleotide | cytosol | 1.3.1.9 | WEI_RS13035 | -
3OAS10M11: 10-methyl-undecanoyl-ACPmalonyl-[acyl-carrier-protein] C-acyltransferase (decarboxylating) | 10-methyl-undecanoyl-ACP + proton + Malonyl-[acyl-carrier protein] → 12-methyl-3-oxo-tridecanoyl-ACP + acyl carrier protein + Carbon dioxide | cytosol | 2.3.1.41 | WEI_RS14230 and WEI_RS14250 | -
3OAR12M13: 12-methyl-3-oxo-tridecanoyl-ACPNADP+ oxidoreductase | 12-methyl-3-oxo-tridecanoyl-ACP + proton + Nicotinamide adenine dinucleotide phosphate - reduced ⇌ 12-methyl-3-hydroxy-tridecanoyl-ACP + Nicotinamide adenine dinucleotide phosphate | cytosol | 1.1.1.100 | WEI_RS14240 or WEI_RS20580 or WEI_RS10030 | -
FAS140ACPrev: Fatty-acyl-ACP synthase (n-C14:0ACP), reversed | acyl carrier protein + Carbon dioxide + Water + Myristoyl-ACP (n-C14:0ACP) + 2 Nicotinamide adenine dinucleotide phosphate → Dodecanoyl-ACP (n-C12:0ACP) + 3 proton + Malonyl-[acyl-carrier protein] + 2 Nicotinamide adenine dinucleotide phosphate - reduced | cytosol | - | - | -
3OAS140: 3-oxoacyl-[acyl-carrier-protein] synthase (n-C14:0) | Dodecanoyl-ACP (n-C12:0ACP) + proton + Malonyl-[acyl-carrier protein] → 3-Oxotetradecanoyl-[acyl-carrier protein] + acyl carrier protein + Carbon dioxide | cytosol | 2.3.1.41 | (WEI_RS14250 and WEI_RS14230) or WEI_RS08120 | -
3OAR140: 3-oxoacyl-[acyl-carrier-protein] reductase (n-C14:0) | 3-Oxotetradecanoyl-[acyl-carrier protein] + proton + Nicotinamide adenine dinucleotide phosphate - reduced ⇌ (R)-3-Hydroxytetradecanoyl-[acyl-carrier protein] + Nicotinamide adenine dinucleotide phosphate | cytosol | 1.1.1.100 | WEI_RS10030 or WEI_RS14240 or WEI_RS20580 | -
3HAD140: 3-hydroxyacyl-[acyl-carrier-protein] dehydratase (n-C14:0) | (R)-3-Hydroxytetradecanoyl-[acyl-carrier protein] → Water + trans-Tetradec-2-enoyl-[acyl-carrier protein] | cytosol | 4.2.1.59 | - | -
EAR140x: enoyl-[acyl-carrier-protein] reductase (NADH) (n-C14:0) | proton + Nicotinamide adenine dinucleotide - reduced + trans-Tetradec-2-enoyl-[acyl-carrier protein] → Myristoyl-ACP (n-C14:0ACP) + Nicotinamide adenine dinucleotide | cytosol | 1.3.1.9 | WEI_RS13035 | -
3OAS160: 3-oxoacyl-[acyl-carrier-protein] synthase (n-C16:0) | proton + Malonyl-[acyl-carrier protein] + Myristoyl-ACP (n-C14:0ACP) → 3-Oxohexadecanoyl-[acyl-carrier protein] + acyl carrier protein + Carbon dioxide | cytosol | 2.3.1.41 | (WEI_RS14250 and WEI_RS14230) or WEI_RS08120 | -
3OAR160: 3-oxoacyl-[acyl-carrier-protein] reductase (n-C16:0) | 3-Oxohexadecanoyl-[acyl-carrier protein] + proton + Nicotinamide adenine dinucleotide phosphate - reduced ⇌ R-3-hydroxypalmitoyl-[acyl-carrier protein] + Nicotinamide adenine dinucleotide phosphate | cytosol | 1.1.1.100 | WEI_RS10030 or WEI_RS20580 or WEI_RS14240 | -
3HAD160: 3-hydroxyacyl-[acyl-carrier-protein] dehydratase (n-C16:0) | R-3-hydroxypalmitoyl-[acyl-carrier protein] → Water + trans-Hexadec-2-enoyl-[acyl-carrier protein] | cytosol | 4.2.1.59 | - | -
EAR160x: enoyl-[acyl-carrier-protein] reductase (NADH) (n-C16:0) | proton + Nicotinamide adenine dinucleotide - reduced + trans-Hexadec-2-enoyl-[acyl-carrier protein] → Nicotinamide adenine dinucleotide + Palmitoyl-ACP (n-C16:0ACP) | cytosol | 1.3.1.9 | WEI_RS13035 | -
3OAS180: 3-oxoacyl-[acyl-carrier-protein] synthase (n-C18:0) | proton + Malonyl-[acyl-carrier protein] + Palmitoyl-ACP (n-C16:0ACP) → 3-Oxooctadecanoyl-[acyl-carrier protein] + acyl carrier protein + Carbon dioxide | cytosol | 2.3.1.41 | WEI_RS14250 and WEI_RS14230 | -
3OAR180: 3-oxoacyl-[acyl-carrier-protein] reductase (n-C18:0) | 3-Oxooctadecanoyl-[acyl-carrier protein] + proton + Nicotinamide adenine dinucleotide phosphate - reduced ⇌ (R)-3-Hydroxyoctadecanoyl-[acyl-carrier protein] + Nicotinamide adenine dinucleotide phosphate | cytosol | 1.1.1.100 | WEI_RS20580 or WEI_RS14240 or WEI_RS10030 | -
3HAD180: 3-hydroxyacyl-[acyl-carrier-protein] dehydratase (n-C18:0) | (R)-3-Hydroxyoctadecanoyl-[acyl-carrier protein] → Water + trans-octadec-2-enoyl-[acyl-carrier protein] | cytosol | 4.2.1.59 | - | -
EAR180x: enoyl-[acyl-carrier-protein] reductase (NADH) (n-C18:0) | proton + Nicotinamide adenine dinucleotide - reduced + trans-octadec-2-enoyl-[acyl-carrier protein] → Nicotinamide adenine dinucleotide + Octadecanoyl-ACP (n-C18:0ACP) | cytosol | 1.3.1.9 | WEI_RS13035 | -
3OAS100: 3-oxoacyl-[acyl-carrier-protein] synthase (n-C10:0) | proton + Malonyl-[acyl-carrier protein] + Octanoyl-ACP (n-C8:0ACP) → 3-Oxodecanoyl-[acyl-carrier protein] + acyl carrier protein + Carbon dioxide | cytosol | 2.3.1.41 | (WEI_RS14250 and WEI_RS14230) or WEI_RS08120 | -
3OAR100: 3-oxoacyl-[acyl-carrier-protein] reductase (n-C10:0) | 3-Oxodecanoyl-[acyl-carrier protein] + proton + Nicotinamide adenine dinucleotide phosphate - reduced ⇌ (R)-3-Hydroxydecanoyl-[acyl-carrier protein] + Nicotinamide adenine dinucleotide phosphate | cytosol | 1.1.1.100 | WEI_RS20580 or WEI_RS14240 or WEI_RS10030 | -
3HAD100: 3-hydroxyacyl-[acyl-carrier-protein] dehydratase (n-C10:0) | (R)-3-Hydroxydecanoyl-[acyl-carrier protein] → Water + trans-Dec-2-enoyl-[acyl-carrier protein] | cytosol | 4.2.1.59 | - | -
EAR100x: enoyl-[acyl-carrier-protein] reductase (NADH) (n-C10:0) | proton + Nicotinamide adenine dinucleotide - reduced + trans-Dec-2-enoyl-[acyl-carrier protein] → Decanoyl-ACP (n-C10:0ACP) + Nicotinamide adenine dinucleotide | cytosol | 1.3.1.9 | WEI_RS13035 | -
3OAS120: 3-oxoacyl-[acyl-carrier-protein] synthase (n-C12:0) | Decanoyl-ACP (n-C10:0ACP) + proton + Malonyl-[acyl-carrier protein] → 3-Oxododecanoyl-[acyl-carrier protein] + acyl carrier protein + Carbon dioxide | cytosol | 2.3.1.41 | (WEI_RS14230 and WEI_RS14250) or WEI_RS08120 | -
3OAR120: 3-oxoacyl-[acyl-carrier-protein] reductase (n-C12:0) | 3-Oxododecanoyl-[acyl-carrier protein] + proton + Nicotinamide adenine dinucleotide phosphate - reduced ⇌ (R)-3-Hydroxydodecanoyl-[acyl-carrier protein] + Nicotinamide adenine dinucleotide phosphate | cytosol | 1.1.1.100 | WEI_RS14240 or WEI_RS20580 or WEI_RS10030 | -
3HAD120: 3-hydroxyacyl-[acyl-carrier-protein] dehydratase (n-C12:0) | (R)-3-Hydroxydodecanoyl-[acyl-carrier protein] → Water + trans-Dodec-2-enoyl-[acyl-carrier protein] | cytosol | 4.2.1.59 | - | -
EAR120x: enoyl-[acyl-carrier-protein] reductase (NADH) (n-C12:0) | proton + Nicotinamide adenine dinucleotide - reduced + trans-Dodec-2-enoyl-[acyl-carrier protein] → Dodecanoyl-ACP (n-C12:0ACP) + Nicotinamide adenine dinucleotide | cytosol | 1.3.1.9 | WEI_RS13035 | -
3OAS10M12: 10-methyl-dodecanoyl-ACPmalonyl-[acyl-carrier-protein] C-acyltransferase (decarboxylating) | 10-methyl-dodecanoyl-ACP + proton + Malonyl-[acyl-carrier protein] → 12-methyl-3-oxo-tetra-decanoyl-ACP + acyl carrier protein + Carbon dioxide | cytosol | 2.3.1.41 | WEI_RS14250 and WEI_RS14230 | -
3OAR12M14: 12-methyl-3-oxo-tetra-decanoyl-ACPNADP+ oxidoreductase | 12-methyl-3-oxo-tetra-decanoyl-ACP + proton + Nicotinamide adenine dinucleotide phosphate - reduced ⇌ 12-methyl-3-hydroxy-tetra-decanoyl-ACP + Nicotinamide adenine dinucleotide phosphate | cytosol | 1.1.1.100 | WEI_RS20580 or WEI_RS14240 or WEI_RS10030 | -
3HAD12M14: 12-methyl-3-hydroxy-tetra-decanoyl-ACP hydro-lyase | 12-methyl-3-hydroxy-tetra-decanoyl-ACP → 12-methyl-trans-tetra-dec-2-enoyl-ACP + Water | cytosol | 4.2.1.59 | - | -
EAR12M14x: 12-methyl-trans-tetra-dec-2-enoyl-ACPNAD+ oxidoreductase (A-specific) | 12-methyl-trans-tetra-dec-2-enoyl-ACP + proton + Nicotinamide adenine dinucleotide - reduced → 12-methyl-tetra-decanoyl-ACP + Nicotinamide adenine dinucleotide | cytosol | 1.3.1.9 | WEI_RS13035 | -
3OAS12M14: 12-methyl-tetra-decanoyl-ACPmalonyl-[acyl-carrier-protein] C-acyltransferase (decarboxylating) | 12-methyl-tetra-decanoyl-ACP + proton + Malonyl-[acyl-carrier protein] → 14-methyl-3-oxo-hexa-decanoyl-ACP + acyl carrier protein + Carbon dioxide | cytosol | 2.3.1.41 | WEI_RS14230 and WEI_RS14250 | -
3OAR14M16: 14-methyl-3-oxo-hexa-decanoyl-ACPNADP+ oxidoreductase | 14-methyl-3-oxo-hexa-decanoyl-ACP + proton + Nicotinamide adenine dinucleotide phosphate - reduced ⇌ 14-methyl-3-hydroxy-hexa-decanoyl-ACP + Nicotinamide adenine dinucleotide phosphate | cytosol | 1.1.1.100 | WEI_RS10030 or WEI_RS14240 or WEI_RS20580 | -
3HAD14M16: 14-methyl-3-hydroxy-hexa-decanoyl-ACP hydro-lyase | 14-methyl-3-hydroxy-hexa-decanoyl-ACP → 14-methyl-trans-hexa-dec-2-enoyl-ACP + Water | cytosol | 4.2.1.59 | - | -
EAR14M16x: 14-methyl-trans-hexa-dec-2-enoyl-ACPNAD+ oxidoreductase (A-specific) | 14-methyl-trans-hexa-dec-2-enoyl-ACP + proton + Nicotinamide adenine dinucleotide - reduced → 14-methyl-hexa-decanoyl-ACP + Nicotinamide adenine dinucleotide | cytosol | 1.3.1.9 | WEI_RS13035 | -
3OAS11M12: 11-methyl-dodecanoyl-ACPmalonyl-[acyl-carrier-protein] C-acyltransferase (decarboxylating) | 11-methyl-dodecanoyl-ACP + proton + Malonyl-[acyl-carrier protein] → 13-methyl-3-oxo-tetra-decanoyl-ACP + acyl carrier protein + Carbon dioxide | cytosol | 2.3.1.41 | WEI_RS14230 and WEI_RS14250 | -
3OAR13M14: 13-methyl-3-oxo-tetra-decanoyl-ACPNADP+ oxidoreductase | 13-methyl-3-oxo-tetra-decanoyl-ACP + proton + Nicotinamide adenine dinucleotide phosphate - reduced ⇌ 13-methyl-3-hydroxy-tetra-decanoyl-ACP + Nicotinamide adenine dinucleotide phosphate | cytosol | 1.1.1.100 | WEI_RS10030 or WEI_RS20580 or WEI_RS14240 | -
3HAD13M14: 13-methyl-3-hydroxy-tetra-decanoyl-ACP hydro-lyase | 13-methyl-3-hydroxy-tetra-decanoyl-ACP → 13-methyl-trans-tetra-dec-2-enoyl-ACP + Water | cytosol | 4.2.1.59 | - | -
EAR13M14x: 13-methyl-trans-tetra-dec-2-enoyl-ACPNAD+ oxidoreductase (A-specific) | 13-methyl-trans-tetra-dec-2-enoyl-ACP + proton + Nicotinamide adenine dinucleotide - reduced → 13-methyl-tetra-decanoyl-ACP + Nicotinamide adenine dinucleotide | cytosol | 1.3.1.9 | WEI_RS13035 | -
3OAS13M14: 13-methyl-tetra-decanoyl-ACPmalonyl-[acyl-carrier-protein] C-acyltransferase (decarboxylating) | 13-methyl-tetra-decanoyl-ACP + proton + Malonyl-[acyl-carrier protein] → 15-methyl-3-oxo-hexa-decanoyl-ACP + acyl carrier protein + Carbon dioxide | cytosol | 2.3.1.41 | WEI_RS14230 and WEI_RS14250 | -
3OAR15M16: 15-methyl-3-oxo-hexa-decanoyl-ACPNADP+ oxidoreductase | 15-methyl-3-oxo-hexa-decanoyl-ACP + proton + Nicotinamide adenine dinucleotide phosphate - reduced ⇌ 15-methyl-3-hydroxy-hexa-decanoyl-ACP + Nicotinamide adenine dinucleotide phosphate | cytosol | 1.1.1.100 | WEI_RS20580 or WEI_RS14240 or WEI_RS10030 | -
3HAD15M16: 15-methyl-3-hydroxy-hexa-decanoyl-ACP hydro-lyase | 15-methyl-3-hydroxy-hexa-decanoyl-ACP → 15-methyl-trans-hexa-dec-2-enoyl-ACP + Water | cytosol | 4.2.1.59 | - | -
EAR15M16x: 15-methyl-trans-hexa-dec-2-enoyl-ACPNAD+ oxidoreductase (A-specific) | 15-methyl-trans-hexa-dec-2-enoyl-ACP + proton + Nicotinamide adenine dinucleotide - reduced → 15-methyl-hexa-decanoyl-ACP + Nicotinamide adenine dinucleotide | cytosol | 1.3.1.9 | WEI_RS13035 | -
3OAS12M13: 12-methyl-tridecanoyl-ACPmalonyl-[acyl-carrier-protein] C-acyltransferase (decarboxylating) | 12-methyl-tridecanoyl-ACP + proton + Malonyl-[acyl-carrier protein] → 14-methyl-3-oxo-pentadecanoyl-ACP + acyl carrier protein + Carbon dioxide | cytosol | 2.3.1.41 | WEI_RS14230 and WEI_RS14250 | -
3OAR14M15: 14-methyl-3-oxo-pentadecanoyl-ACPNADP+ oxidoreductase | 14-methyl-3-oxo-pentadecanoyl-ACP + proton + Nicotinamide adenine dinucleotide phosphate - reduced ⇌ 14-methyl-3-hydroxy-pentadecanoyl-ACP + Nicotinamide adenine dinucleotide phosphate | cytosol | 1.1.1.100 | WEI_RS14240 or WEI_RS20580 or WEI_RS10030 | -
3OAS2M3: 2-methylpropionyl-ACPmalonyl-[acyl-carrier-protein] C-acyltransferase (decarboxylating) | 2-methylpropionyl-ACP,isobutyryl-ACP + proton + Malonyl-[acyl-carrier protein] → 4-methyl-3-oxo-pentanoyl-ACP + acyl carrier protein + Carbon dioxide | cytosol | 2.3.1.41 | WEI_RS14230 and WEI_RS14250 | -
3OAR4M5: 4-methyl-3-oxo-pentanoyl-ACPNADP+ oxidoreductase | 4-methyl-3-oxo-pentanoyl-ACP + proton + Nicotinamide adenine dinucleotide phosphate - reduced ⇌ 4-methyl-3-hydroxy-pentanoyl-ACP + Nicotinamide adenine dinucleotide phosphate | cytosol | 1.1.1.100 | WEI_RS10030 or WEI_RS14240 or WEI_RS20580 | -
3OAS3M4: 3-methylbutanoyl-ACPmalonyl-[acyl-carrier-protein] C-acyltransferase (decarboxylating) | 3-methylbutanoyl-ACP,isovaleryl-ACP + proton + Malonyl-[acyl-carrier protein] → 5-methyl-3-oxo-hexanoyl-ACP + acyl carrier protein + Carbon dioxide | cytosol | 2.3.1.41 | WEI_RS14250 and WEI_RS14230 | -
3OAR5M6: 5-methyl-3-oxo-hexanoyl-ACPNADP+ oxidoreductase | 5-methyl-3-oxo-hexanoyl-ACP + proton + Nicotinamide adenine dinucleotide phosphate - reduced ⇌ 5-methyl-3-hydroxy-hexanoyl-ACP + Nicotinamide adenine dinucleotide phosphate | cytosol | 1.1.1.100 | WEI_RS10030 or WEI_RS14240 or WEI_RS20580 | -
3HAD5M6: 5-methyl-3-hydroxy-hexanoyl-ACP hydro-lyase | 5-methyl-3-hydroxy-hexanoyl-ACP → 5-methyl-trans-hex-2-enoyl-ACP + Water | cytosol | 4.2.1.59 | - | -
EAR5M6x: 5-methyl-trans-hex-2-enoyl-ACPNAD+ oxidoreductase (A-specific) | 5-methyl-trans-hex-2-enoyl-ACP + proton + Nicotinamide adenine dinucleotide - reduced → 5-methyl-hexanoyl-ACP + Nicotinamide adenine dinucleotide | cytosol | 1.3.1.9 | WEI_RS13035 | -
3OAS5M6: 5-methyl-hexanoyl-ACPmalonyl-[acyl-carrier-protein] C-acyltransferase (decarboxylating) | 5-methyl-hexanoyl-ACP + proton + Malonyl-[acyl-carrier protein] → 7-methyl-3-oxo-octanoyl-ACP + acyl carrier protein + Carbon dioxide | cytosol | 2.3.1.41 | WEI_RS14250 and WEI_RS14230 | -
3OAR7M8: 7-methyl-3-oxo-octanoyl-ACPNADP+ oxidoreductase | 7-methyl-3-oxo-octanoyl-ACP + proton + Nicotinamide adenine dinucleotide phosphate - reduced ⇌ 7-methyl-3-hydroxy-octanoyl-ACP + Nicotinamide adenine dinucleotide phosphate | cytosol | 1.1.1.100 | WEI_RS14240 or WEI_RS20580 or WEI_RS10030 | -
3HAD7M8: 7-methyl-3-hydroxy-octanoyl-ACP hydro-lyase | 7-methyl-3-hydroxy-octanoyl-ACP → 7-methyl-trans-oct-2-enoyl-ACP + Water | cytosol | 4.2.1.59 | - | -
EAR7M8x: 7-methyl-trans-oct-2-enoyl-ACPNAD+ oxidoreductase (A-specific) | 7-methyl-trans-oct-2-enoyl-ACP + proton + Nicotinamide adenine dinucleotide - reduced → 7-methyl-octanoyl-ACP + Nicotinamide adenine dinucleotide | cytosol | 1.3.1.9 | WEI_RS13035 | -
3OAS7M8: 7-methyl-octanoyl-ACPmalonyl-[acyl-carrier-protein] C-acyltransferase (decarboxylating) | 7-methyl-octanoyl-ACP + proton + Malonyl-[acyl-carrier protein] → 9-methyl-3-oxo-decanoyl-ACP + acyl carrier protein + Carbon dioxide | cytosol | 2.3.1.41 | WEI_RS14250 and WEI_RS14230 | -
3OAR9M10: 9-methyl-3-oxo-decanoyl-ACPNADP+ oxidoreductase | 9-methyl-3-oxo-decanoyl-ACP + proton + Nicotinamide adenine dinucleotide phosphate - reduced ⇌ 9-methyl-3-hydroxy-decanoyl-ACP + Nicotinamide adenine dinucleotide phosphate | cytosol | 1.1.1.100 | WEI_RS10030 or WEI_RS14240 or WEI_RS20580 | -
3HAD9M10: 9-methyl-3-hydroxy-decanoyl-ACP hydro-lyase | 9-methyl-3-hydroxy-decanoyl-ACP → 9-methyl-trans-dec-2-enoyl-ACP + Water | cytosol | 4.2.1.59 | - | -
EAR9M10x: 9-methyl-trans-dec-2-enoyl-ACPNAD+ oxidoreductase (A-specific) | 9-methyl-trans-dec-2-enoyl-ACP + proton + Nicotinamide adenine dinucleotide - reduced → 9-methyl-decanoyl-ACP + Nicotinamide adenine dinucleotide | cytosol | 1.3.1.9 | WEI_RS13035 | -
3OAS9M10: 9-methyl-decanoyl-ACPmalonyl-[acyl-carrier-protein] C-acyltransferase (decarboxylating) | 9-methyl-decanoyl-ACP + proton + Malonyl-[acyl-carrier protein] → 11-methyl-3-oxo-dodecanoyl-ACP + acyl carrier protein + Carbon dioxide | cytosol | 2.3.1.41 | WEI_RS14250 and WEI_RS14230 | -
3OAR11M12: 11-methyl-3-oxo-dodecanoyl-ACPNADP+ oxidoreductase | 11-methyl-3-oxo-dodecanoyl-ACP + proton + Nicotinamide adenine dinucleotide phosphate - reduced ⇌ 11-methyl-3-hydroxy-dodecanoyl-ACP + Nicotinamide adenine dinucleotide phosphate | cytosol | 1.1.1.100 | WEI_RS20580 or WEI_RS14240 or WEI_RS10030 | -
3HAD11M12: 11-methyl-3-hydroxy-dodecanoyl-ACP hydro-lyase | 11-methyl-3-hydroxy-dodecanoyl-ACP → 11-methyl-trans-dodec-2-enoyl-ACP + Water | cytosol | 4.2.1.59 | - | -
EAR11M12x: 11-methyl-trans-dodec-2-enoyl-ACPNAD+ oxidoreductase (A-specific) | 11-methyl-trans-dodec-2-enoyl-ACP + proton + Nicotinamide adenine dinucleotide - reduced → 11-methyl-dodecanoyl-ACP + Nicotinamide adenine dinucleotide | cytosol | 1.3.1.9 | WEI_RS13035 | -
3OAS4M3O6: 4-methyl-3-oxo-hexanoyl-ACPmalonyl-[acyl-carrier-protein] C-acyltransferase (decarboxylating) | 2-methylbutanoyl-ACP,2-methylbutyryl-ACP + proton + Malonyl-[acyl-carrier protein] → 4-methyl-3-oxo-hexanoyl-ACP + acyl carrier protein + Carbon dioxide | cytosol | 2.3.1.41 | WEI_RS14250 and WEI_RS14230 | -
3OAR4M6: 4-methyl-3-oxo-hexanoyl-ACPNADP+ oxidoreductase | 4-methyl-3-oxo-hexanoyl-ACP + proton + Nicotinamide adenine dinucleotide phosphate - reduced ⇌ 4-methyl-3-hydroxy-hexanoyl-ACP + Nicotinamide adenine dinucleotide phosphate | cytosol | 1.1.1.100 | WEI_RS10030 or WEI_RS20580 or WEI_RS14240 | -
3HAD4M6: 4-methyl-3-hydroxy-hexanoyl-ACP hydro-lyase | 4-methyl-3-hydroxy-hexanoyl-ACP → 4-methyl-trans-hex-2-enoyl-ACP + Water | cytosol | 4.2.1.59 | - | -
EAR4M6x: 4-methyl-trans-hex-2-enoyl-ACPNAD+ oxidoreductase (A-specific) | 4-methyl-trans-hex-2-enoyl-ACP + proton + Nicotinamide adenine dinucleotide - reduced → 4-methyl-hexanoyl-ACP + Nicotinamide adenine dinucleotide | cytosol | 1.3.1.9 | WEI_RS13035 | -
3OAS4M6: 4-methyl-hexanoyl-ACPmalonyl-[acyl-carrier-protein] C-acyltransferase (decarboxylating) | 4-methyl-hexanoyl-ACP + proton + Malonyl-[acyl-carrier protein] → 6-methyl-3-oxo-octanoyl-ACP + acyl carrier protein + Carbon dioxide | cytosol | 2.3.1.41 | WEI_RS14250 and WEI_RS14230 | -
3OAR6M8: 6-methyl-3-oxo-octanoyl-ACPNADP+ oxidoreductase | 6-methyl-3-oxo-octanoyl-ACP + proton + Nicotinamide adenine dinucleotide phosphate - reduced ⇌ 6-methyl-3-hydroxy-octanoyl-ACP + Nicotinamide adenine dinucleotide phosphate | cytosol | 1.1.1.100 | WEI_RS20580 or WEI_RS14240 or WEI_RS10030 | -
3HAD6M8: 6-methyl-3-hydroxy-octanoyl-ACP hydro-lyase | 6-methyl-3-hydroxy-octanoyl-ACP → 6-methyl-trans-oct-2-enoyl-ACP + Water | cytosol | 4.2.1.59 | - | -
EAR6M8x: 6-methyl-trans-oct-2-enoyl-ACPNAD+ oxidoreductase (A-specific) | 6-methyl-trans-oct-2-enoyl-ACP + proton + Nicotinamide adenine dinucleotide - reduced → 6-methyl-octanoyl-ACP + Nicotinamide adenine dinucleotide | cytosol | 1.3.1.9 | WEI_RS13035 | -
3OAS6M8: 6-methyl-octanoyl-ACPmalonyl-[acyl-carrier-protein] C-acyltransferase (decarboxylating) | 6-methyl-octanoyl-ACP + proton + Malonyl-[acyl-carrier protein] → 8-methyl-3-oxo-decanoyl-ACP + acyl carrier protein + Carbon dioxide | cytosol | 2.3.1.41 | WEI_RS14250 and WEI_RS14230 | -
3OAR8M10: 8-methyl-3-oxo-decanoyl-ACPNADP+ oxidoreductase | 8-methyl-3-oxo-decanoyl-ACP + proton + Nicotinamide adenine dinucleotide phosphate - reduced ⇌ 8-methyl-3-hydroxy-decanoyl-ACP + Nicotinamide adenine dinucleotide phosphate | cytosol | 1.1.1.100 | WEI_RS20580 or WEI_RS14240 or WEI_RS10030 | -
3HAD8M10: 8-methyl-3-hydroxy-decanoyl-ACP hydro-lyase | 8-methyl-3-hydroxy-decanoyl-ACP → 8-methyl-trans-dec-2-enoyl-ACP + Water | cytosol | 4.2.1.59 | - | -
EAR8M10x: 8-methyl-trans-dec-2-enoyl-ACPNAD+ oxidoreductase (A-specific) | 8-methyl-trans-dec-2-enoyl-ACP + proton + Nicotinamide adenine dinucleotide - reduced → 8-methyl-decanoyl-ACP + Nicotinamide adenine dinucleotide | cytosol | 1.3.1.9 | WEI_RS13035 | -
3OAS8M10: 8-methyl-decanoyl-ACPmalonyl-[acyl-carrier-protein] C-acyltransferase (decarboxylating) | 8-methyl-decanoyl-ACP + proton + Malonyl-[acyl-carrier protein] → 10-methyl-3-oxo-dodecanoyl-ACP + acyl carrier protein + Carbon dioxide | cytosol | 2.3.1.41 | WEI_RS14250 and WEI_RS14230 | -
3OAR10M12: 10-methyl-3-oxo-dodecanoyl-ACPNADP+ oxidoreductase | 10-methyl-3-oxo-dodecanoyl-ACP + proton + Nicotinamide adenine dinucleotide phosphate - reduced ⇌ 10-methyl-3-hydroxy-dodecanoyl-ACP + Nicotinamide adenine dinucleotide phosphate | cytosol | 1.1.1.100 | WEI_RS10030 or WEI_RS14240 or WEI_RS20580 | -
3HAD10M12: 10-methyl-3-hydroxy-dodecanoyl-ACP hydro-lyase | 10-methyl-3-hydroxy-dodecanoyl-ACP → 10-methyl-trans-dodec-2-enoyl-ACP + Water | cytosol | 4.2.1.59 | - | -
EAR10M12x: 10-methyl-trans-dodec-2-enoyl-ACPNAD+ oxidoreductase (A-specific) | 10-methyl-trans-dodec-2-enoyl-ACP + proton + Nicotinamide adenine dinucleotide - reduced → 10-methyl-dodecanoyl-ACP + Nicotinamide adenine dinucleotide | cytosol | 1.3.1.9 | WEI_RS13035 | -
3OAS4M5: 4-methyl-pentanoyl-ACPmalonyl-[acyl-carrier-protein] C-acyltransferase (decarboxylating) | 4-methyl-pentanoyl-ACP + proton + Malonyl-[acyl-carrier protein] → 6-methyl-3-oxo-heptanoyl-ACP + acyl carrier protein + Carbon dioxide | cytosol | 2.3.1.41 | WEI_RS14250 and WEI_RS14230 | -
3OAR6M7: 6-methyl-3-oxo-heptanoyl-ACPNADP+ oxidoreductase | 6-methyl-3-oxo-heptanoyl-ACP + proton + Nicotinamide adenine dinucleotide phosphate - reduced ⇌ 6-methyl-3-hydroxy-heptanoyl-ACP + Nicotinamide adenine dinucleotide phosphate | cytosol | 1.1.1.100 | WEI_RS14240 or WEI_RS20580 or WEI_RS10030 | -
3OAS60: 3-oxoacyl-[acyl-carrier-protein] synthase (n-C6:0) | Butyryl-ACP (n-C4:0ACP) + proton + Malonyl-[acyl-carrier protein] → 3-Oxohexanoyl-[acyl-carrier protein] + acyl carrier protein + Carbon dioxide | cytosol | 2.3.1.41 | (WEI_RS14230 and WEI_RS14250) or WEI_RS08120 | -
3OAR60: 3-oxoacyl-[acyl-carrier-protein] reductase (n-C6:0) | 3-Oxohexanoyl-[acyl-carrier protein] + proton + Nicotinamide adenine dinucleotide phosphate - reduced ⇌ (R)-3-Hydroxyhexanoyl-[acyl-carrier protein] + Nicotinamide adenine dinucleotide phosphate | cytosol | 1.1.1.100 | WEI_RS20580 or WEI_RS14240 or WEI_RS10030 | -
3HAD60: 3-hydroxyacyl-[acyl-carrier-protein] dehydratase (n-C6:0) | (R)-3-Hydroxyhexanoyl-[acyl-carrier protein] → Water + trans-Hex-2-enoyl-[acyl-carrier protein] | cytosol | 4.2.1.59 | - | -
EAR60x: enoyl-[acyl-carrier-protein] reductase (NADH) (n-C6:0) | proton + Nicotinamide adenine dinucleotide - reduced + trans-Hex-2-enoyl-[acyl-carrier protein] → Hexanoyl-ACP (n-C6:0ACP) + Nicotinamide adenine dinucleotide | cytosol | 1.3.1.9 | WEI_RS13035 | -
3OAS80: 3-oxoacyl-[acyl-carrier-protein] synthase (n-C8:0) | proton + Hexanoyl-ACP (n-C6:0ACP) + Malonyl-[acyl-carrier protein] → 3-Oxooctanoyl-[acyl-carrier protein] + acyl carrier protein + Carbon dioxide | cytosol | 2.3.1.41 | (WEI_RS14230 and WEI_RS14250) or WEI_RS08120 | -
3OAR80: 3-oxoacyl-[acyl-carrier-protein] reductase (n-C8:0) | 3-Oxooctanoyl-[acyl-carrier protein] + proton + Nicotinamide adenine dinucleotide phosphate - reduced ⇌ (R)-3-Hydroxyoctanoyl-[acyl-carrier protein] + Nicotinamide adenine dinucleotide phosphate | cytosol | 1.1.1.100 | WEI_RS14240 or WEI_RS20580 or WEI_RS10030 | -
3HAD80: 3-hydroxyacyl-[acyl-carrier-protein] dehydratase (n-C8:0) | (R)-3-Hydroxyoctanoyl-[acyl-carrier protein] → Water + trans-Oct-2-enoyl-[acyl-carrier protein] | cytosol | 4.2.1.59 | - | -
EAR80x: enoyl-[acyl-carrier-protein] reductase (NADH) (n-C8:0) | proton + Nicotinamide adenine dinucleotide - reduced + trans-Oct-2-enoyl-[acyl-carrier protein] → Nicotinamide adenine dinucleotide + Octanoyl-ACP (n-C8:0ACP) | cytosol | 1.3.1.9 | WEI_RS13035 | -
3OAS6M7: 6-methyl-heptanoyl-ACPmalonyl-[acyl-carrier-protein] C-acyltransferase (decarboxylating) | 6-methyl-heptanoyl-ACP + proton + Malonyl-[acyl-carrier protein] → 8-methyl-3-oxo-nonanoyl-ACP + acyl carrier protein + Carbon dioxide | cytosol | 2.3.1.41 | WEI_RS14230 and WEI_RS14250 | -
3OAR8M9: 8-methyl-3-oxo-nonanoyl-ACPNADP+ oxidoreductase | 8-methyl-3-oxo-nonanoyl-ACP + proton + Nicotinamide adenine dinucleotide phosphate - reduced ⇌ 8-methyl-3-hydroxy-nonanoyl-ACP + Nicotinamide adenine dinucleotide phosphate | cytosol | 1.1.1.100 | WEI_RS14240 or WEI_RS20580 or WEI_RS10030 | -
3OAS8M9: 8-methyl-nonanoyl-ACPmalonyl-[acyl-carrier-protein] C-acyltransferase (decarboxylating) | 8-methyl-nonanoyl-ACP + proton + Malonyl-[acyl-carrier protein] → 10-methyl-3-oxo-undecanoyl-ACP + acyl carrier protein + Carbon dioxide | cytosol | 2.3.1.41 | WEI_RS14230 and WEI_RS14250 | -
3OAR10M11: 10-methyl-3-oxo-undecanoyl-ACPNADP+ oxidoreductase | 10-methyl-3-oxo-undecanoyl-ACP + proton + Nicotinamide adenine dinucleotide phosphate - reduced ⇌ 10-methyl-3-hydroxy-undecanoyl-ACP + Nicotinamide adenine dinucleotide phosphate | cytosol | 1.1.1.100 | WEI_RS14240 or WEI_RS20580 or WEI_RS10030 | -
KAS14: beta-ketoacyl-ACP synthase | Acetyl-ACP + proton + Malonyl-[acyl-carrier protein] → acyl carrier protein + Acetoacetyl-ACP + Carbon dioxide | cytosol | 2.3.1.41 | (WEI_RS14250 and WEI_RS14230) or WEI_RS08120 | -
3OAR40: 3-oxoacyl-[acyl-carrier-protein] reductase (n-C4:0) | Acetoacetyl-ACP + proton + Nicotinamide adenine dinucleotide phosphate - reduced ⇌ (3R)-3-Hydroxyacyl-[acyl-carrier protein] + Nicotinamide adenine dinucleotide phosphate | cytosol | 1.1.1.100 | WEI_RS10030 or WEI_RS14240 or WEI_RS20580 | -
3HAD40: 3-hydroxyacyl-[acyl-carrier-protein] dehydratase (n-C4:0) | (3R)-3-Hydroxyacyl-[acyl-carrier protein] → But-2-enoyl-[acyl-carrier protein] + Water | cytosol | 4.2.1.59 | - | -
EAR40x: enoyl-[acyl-carrier-protein] reductase (NADH) (n-C4:0) | But-2-enoyl-[acyl-carrier protein] + proton + Nicotinamide adenine dinucleotide - reduced → Butyryl-ACP (n-C4:0ACP) + Nicotinamide adenine dinucleotide | cytosol | 1.3.1.9 | WEI_RS13035 | -
EAR12M13x: 12-methyl-trans-tridec-2-enoyl-ACPNAD+ oxidoreductase (A-specific) | 12-methyl-trans-tridec-2-enoyl-ACP + proton + Nicotinamide adenine dinucleotide - reduced → 12-methyl-tridecanoyl-ACP + Nicotinamide adenine dinucleotide | cytosol | 1.3.1.9 | WEI_RS13035 | -
EAR14M15x: 14-methyl-trans-pentadec-2-enoyl-ACPNAD+ oxidoreductase (A-specific) | 14-methyl-trans-pentadec-2-enoyl-ACP + proton + Nicotinamide adenine dinucleotide - reduced → 14-methyl-pentadecanoyl-ACP + Nicotinamide adenine dinucleotide | cytosol | 1.3.1.9 | WEI_RS13035 | -
EAR4M5x: 4-methyl-trans-pent-2-enoyl-ACPNAD+ oxidoreductase (A-specific) | 4-methyl-trans-pent-2-enoyl-ACP + proton + Nicotinamide adenine dinucleotide - reduced → 4-methyl-pentanoyl-ACP + Nicotinamide adenine dinucleotide | cytosol | 1.3.1.9 | WEI_RS13035 | -
EAR6M7x: 6-methyl-trans-hept-2-enoyl-ACPNAD+ oxidoreductase (A-specific) | 6-methyl-trans-hept-2-enoyl-ACP + proton + Nicotinamide adenine dinucleotide - reduced → 6-methyl-heptanoyl-ACP + Nicotinamide adenine dinucleotide | cytosol | 1.3.1.9 | WEI_RS13035 | -
EAR8M9x: 8-methyl-trans-non-2-enoyl-ACPNAD+ oxidoreductase (A-specific) | 8-methyl-trans-non-2-enoyl-ACP + proton + Nicotinamide adenine dinucleotide - reduced → 8-methyl-nonanoyl-ACP + Nicotinamide adenine dinucleotide | cytosol | 1.3.1.9 | WEI_RS13035 | -
ECOAH12: 3-hydroxyacyl-CoA dehydratase (3-hydroxyisobutyryl-CoA) | 2-Methylprop-2-enoyl-CoA + Water → (S)-3-Hydroxyisobutyryl-CoA | cytosol | 4.2.1.17 | WP_001059068.1 or WEI_RS00055 or WP_001523787.1 or WEI_RS08035 | -
ECOAH1R: 3-hydroxyacyl-CoA ((R)-3-hydroxybutanoyl-CoA) | (R)-3-hydroxybutanoyl-CoA(4-) ⇌ crotonoyl-CoA(4-) + Water | cytosol | 4.2.1.55 | WEI_RS20590 or WEI_RS21515 | -
ECOAH1: 3-hydroxyacyl-CoA dehydratase (3-hydroxybutanoyl-CoA) | (S)-3-hydroxybutanoyl-CoA(4-) ⇌ crotonoyl-CoA(4-) + Water | cytosol | 4.2.1.17 | WP_001523787.1 or WEI_RS08035 or WP_001059068.1 or WEI_RS00055 | -
ECOAH9: 2-Methylprop-2-enoyl-CoA (2-Methylbut-2-enoyl-CoA) | 2-methylcrotonoyl-CoA(4-) + Water ⇌ (2S,3S)-3-hydroxy-2-methylbutanoyl-CoA(4-) | cytosol | 4.2.1.17 | WP_001523787.1 or WEI_RS08035 or WP_001059068.1 or WEI_RS00055 | -
HACD9: 3-hydroxyacyl-CoA dehydrogenase (2-Methylacetoacetyl-CoA) | (2S,3S)-3-hydroxy-2-methylbutanoyl-CoA(4-) + Nicotinamide adenine dinucleotide ⇌ 2-methylacetoacetyl-CoA(4-) + proton + Nicotinamide adenine dinucleotide - reduced | cytosol | 1.1.1.35 | (unknown gene and (WEI_RS08035 or WEI_RS00055)) or (WEI_RS08035 or WEI_RS00055) | -
FACOAL140i: Fatty-Acid- Coenzyme A Ligase (Tetradecanoate) | ATP + Coenzyme A + tetradecanoate (n-C14:0) → AMP + Diphosphate + Tetradecanoyl-CoA (n-C14:0CoA) | cytosol | 6.2.1.3 | WEI_RS11090 or WP_001295492.1 | -
FACOAL160i: C160 Fatty Acid Activation | ATP + Coenzyme A + Hexadecanoate (n-C16:0) → AMP + Palmitoyl-CoA (n-C16:0CoA) + Diphosphate | cytosol | 6.2.1.3 | WP_001295492.1 or WEI_RS11090 | -
FACOAL161: Fatty-Acid- Coenzyme A Ligase (Hexadecenoate) | ATP + Coenzyme A + Hexadecenoate (n-C16:1) ⇌ AMP + Hexadecenoyl-CoA (n-C16:1CoA) + Diphosphate | cytosol | - | WP_001295492.1 or WEI_RS11090 | -
FACOAL180i: C180 Fatty Acid Activation | ATP + Coenzyme A + octadecanoate (n-C18:0) → AMP + Diphosphate + Stearoyl-CoA (n-C18:0CoA) | cytosol | 6.2.1.3 | WP_001295492.1 or WEI_RS11090 | -
FACOAL181i: C181 Fatty Acid Activation | ATP + Coenzyme A + octadecenoate (n-C18:1) → AMP + Octadecenoyl-CoA (n-C18:1CoA) + Diphosphate | cytosol | 6.2.1.3 | WP_001295492.1 or WEI_RS11090 | -
FACOALAI15: fatty-acid--CoA ligase (ANTEISO15) | ATP + Coenzyme A + Fatty acid (Anteiso-C15:0) ⇌ fa4coa,Anteiso-C15:0 CoA Anteisopentadecanoyl-CoA + AMP + Diphosphate | cytosol | 6.2.1.3 | WP_001295492.1 or WEI_RS11090 | -
FACOALAI17: fatty-acid--CoA ligase (ANTEISO17) | ATP + Coenzyme A + Fatty acid (Anteiso-C17:0) ⇌ fa12coa,Anteiso-C17:0 CoA Anteisoheptadecanoyl-CoA + AMP + Diphosphate | cytosol | 6.2.1.3 | WP_001295492.1 or WEI_RS11090 | -
FACOALI14: fatty-acid--CoA ligase (ISO14) | ATP + Coenzyme A + Fatty acid (Iso-C14:0) ⇌ AMP + fa1coa,Iso-C14:0 CoA Isotetradecanoyl-CoA + Diphosphate | cytosol | 6.2.1.3 | WEI_RS11090 or WP_001295492.1 | -
FACOALI15: fatty-acid--CoA ligase (ISO15) | ATP + Coenzyme A + Fatty acid (Iso-C15:0) ⇌ AMP + fa3coa,Iso-C15:0 CoA Isopentadecanoyl-CoA + Diphosphate | cytosol | 6.2.1.3 | WP_001295492.1 or WEI_RS11090 | -
FACOALI16: fatty-acid--CoA ligase (ISO16) | ATP + Coenzyme A + Fatty acid (iso-C16:0) ⇌ AMP + fa6coa,Iso-C16:0 CoA Isohexadecanoyl-CoA + Diphosphate | cytosol | 6.2.1.3 | WEI_RS11090 or WP_001295492.1 | -
FACOALI17: fatty-acid--CoA ligase (ISO17) | ATP + Coenzyme A + Fatty acid (Iso-C17:0) ⇌ AMP + fa11coa, Iso-C17:0 CoA Isoheptadecanoyl-CoA + Diphosphate | cytosol | 6.2.1.3 | WP_001295492.1 or WEI_RS11090 | -
HACD1: 3-hydroxyacyl-CoA dehydrogenase (acetoacetyl-CoA) | Acetoacetyl-CoA + proton + Nicotinamide adenine dinucleotide - reduced ⇌ (S)-3-hydroxybutanoyl-CoA(4-) + Nicotinamide adenine dinucleotide | cytosol | 1.1.1.35 | (unknown gene and (WEI_RS00055 or WEI_RS08035)) or (WEI_RS00055 or WEI_RS08035) | -
HACD2: 3-hydroxyacyl-CoA dehydrogenase (3-oxohexanoyl-CoA) | 3-Oxohexanoyl-CoA + proton + Nicotinamide adenine dinucleotide - reduced ⇌ (S)-3-Hydroxyhexanoyl-CoA + Nicotinamide adenine dinucleotide | cytosol | 1.1.1.35 | ((WEI_RS08035 or WEI_RS00055) and unknown gene) or (WEI_RS00055 or WEI_RS08035) | -
HACD3: 3-hydroxyacyl-CoA dehydrogenase (3-oxooctanoyl-CoA) | 3-Oxooctanoyl-CoA + proton + Nicotinamide adenine dinucleotide - reduced ⇌ (S)-3-Hydroxyoctanoyl-CoA + Nicotinamide adenine dinucleotide | cytosol | 1.1.1.35 | (unknown gene and (WEI_RS08035 or WEI_RS00055)) or (WEI_RS00055 or WEI_RS08035) | -
ECOAH3: 3-hydroxyacyl-CoA dehydratase (3-hydroxyoctanoyl-CoA) | (S)-3-Hydroxyoctanoyl-CoA ⇌ Water + trans-Oct-2-enoyl-CoA | cytosol | 4.2.1.17 | WP_001059068.1 or WEI_RS00055 or WP_001523787.1 or WEI_RS08035 | -
HACD4: 3-hydroxyacyl-CoA dehydrogenase (3-oxodecanoyl-CoA) | 3-Oxodecanoyl-CoA + proton + Nicotinamide adenine dinucleotide - reduced ⇌ (S)-3-Hydroxydecanoyl-CoA + Nicotinamide adenine dinucleotide | cytosol | 1.1.1.35 | (unknown gene and (WEI_RS00055 or WEI_RS08035)) or (WEI_RS08035 or WEI_RS00055) | -
ECOAH4: 3-hydroxyacyl-CoA dehydratase (3-hydroxydecanoyl-CoA) | (S)-3-Hydroxydecanoyl-CoA ⇌ trans-Dec-2-enoyl-CoA + Water | cytosol | 4.2.1.17 | WEI_RS08035 or WP_001523787.1 or WEI_RS00055 or WP_001059068.1 | -
HACD5: 3-hydroxyacyl-CoA dehydrogenase (3-oxododecanoyl-CoA) | 3-Oxododecanoyl-CoA + proton + Nicotinamide adenine dinucleotide - reduced ⇌ (S)-3-Hydroxydodecanoyl-CoA + Nicotinamide adenine dinucleotide | cytosol | 1.1.1.35 | (unknown gene and (WEI_RS00055 or WEI_RS08035)) or (WEI_RS08035 or WEI_RS00055) | -
ECOAH5: 3-hydroxyacyl-CoA dehydratase (3-hydroxydodecanoyl-CoA) | (S)-3-Hydroxydodecanoyl-CoA ⇌ trans-Dodec-2-enoyl-CoA + Water | cytosol | 4.2.1.17 | WEI_RS00055 or WP_001059068.1 or WEI_RS08035 or WP_001523787.1 | -
HACD6: 3-hydroxyacyl-CoA dehydrogenase (3-oxotetradecanoyl-CoA) | 3-Oxotetradecanoyl-CoA + proton + Nicotinamide adenine dinucleotide - reduced ⇌ (S)-3-Hydroxytetradecanoyl-CoA + Nicotinamide adenine dinucleotide | cytosol | 1.1.1.35 | ((WEI_RS00055 or WEI_RS08035) and unknown gene) or (WEI_RS08035 or WEI_RS00055) | -
ECOAH6: 3-hydroxyacyl-CoA dehydratase (3-hydroxytetradecanoyl-CoA) | (S)-3-Hydroxytetradecanoyl-CoA ⇌ Water + trans-Tetradec-2-enoyl-CoA | cytosol | 4.2.1.17 | WEI_RS00055 or WP_001059068.1 or WEI_RS08035 or WP_001523787.1 | -
HACD7: 3-hydroxyacyl-CoA dehydrogenase (3-oxohexadecanoyl-CoA) | 3-oxopalmitoyl-CoA(4-) + proton + Nicotinamide adenine dinucleotide - reduced ⇌ (S)-3-Hydroxyhexadecanoyl-CoA + Nicotinamide adenine dinucleotide | cytosol | 1.1.1.35 | (unknown gene and (WEI_RS08035 or WEI_RS00055)) or (WEI_RS00055 or WEI_RS08035) | -
ECOAH7: 3-hydroxyacyl-CoA dehydratase (3-hydroxyhexadecanoyl-CoA) | (S)-3-Hydroxyhexadecanoyl-CoA ⇌ Water + trans-Hexadec-2-enoyl-CoA | cytosol | 4.2.1.17 | WEI_RS08035 or WP_001523787.1 or WP_001059068.1 or WEI_RS00055 | -
HADPCOADH3: 3-hydroxyadipyl-CoA dehydrogenase (NADH) | (3S)-3-Hydroxyadipyl-CoA + Nicotinamide adenine dinucleotide → proton + Nicotinamide adenine dinucleotide - reduced + 3-Oxoadipyl-CoA | cytosol | 1.1.1.35 | ((WEI_RS00055 or WEI_RS08035) and unknown gene) or (WEI_RS00055 or WEI_RS08035) | -
RE0578C: Palmitoyl Coenzyme A Hydrolase | docosanoylcoa + Water ⇌ Coenzyme A + Behenic acid + proton | cytosol | - | WEI_RS17725 or WP_000425448.1 or WEI_RS09175 | -
RE0579C: Palmitoyl Coenzyme A Hydrolase | Water + tetracosanoyl-CoA (n-C24:0CoA) ⇌ Coenzyme A + proton + lignocerate | cytosol | 3.1.2.2 | WEI_RS09175 or WEI_RS17725 or WP_000425448.1 | -
RE3237C: RE3237 | Water + nervonyl coenzyme A ⇌ Coenzyme A + proton + nervonate | cytosol | - | WEI_RS09175 or WP_000425448.1 or WEI_RS17725 | -
RE3238C: RE3238 | 11-cis-eicosenoyl-CoA + Water ⇌ Eicosenoic acid + Coenzyme A + proton | cytosol | - | WEI_RS09175 or WEI_RS17725 or WP_000425448.1 | -
RE3239C: RE3239 | cis-13-docosenoyl-CoA + Water ⇌ Coenzyme A + docosenoic acid (C22:1) + proton | cytosol | - | WEI_RS09175 or WP_000425448.1 or WEI_RS17725 | -

Genes: WEI_RS20580, WEI_RS14240, WEI_RS10030, WEI_RS14250, WEI_RS14230, WEI_RS08120, WEI_RS13035, WP_001523787.1, WEI_RS08035, WP_001059068.1, WEI_RS00055, WEI_RS20590, WEI_RS21515, WEI_RS11090, WP_001295492.1, WEI_RS17725, WP_000425448.1, WEI_RS09175